ArabidopsisJuvenileLeafModel (emilpaulitz/PCM): Ascorbate and aldarate metabolism
Organism: Arabidopsis thaliana
28 reactions and 38 genes.

reaction | equation | compartment | EC | gene rule | PMID
RXNQT-4141 | phosphate + 3 H+ + GDP-L-galactose <-> GDP + L-galactose-1-phosphate | plastid | 2.7.7.- | VTC5 or VTC2 | -
RXNQT-4142 | L-galactose-1-phosphate + H2O -> phosphate + L-galactose + 3 H+ | plastid | 3.1.3.- | IMPL2 or VTC4 | -
L-Gulono-1,4-lactone lactonohydrolase | H2O + L-gulono-1,4-lactone <-> L-gulonate | plastid | 3.1.1.17 | - | -
L-Gulono-1,4-lactone lactonohydrolase | H2O + L-gulono-1,4-lactone <-> L-gulonate | cytoplasm | 3.1.1.17 | - | -
Monodehydroascorbate reductase (NADH) | 2 L-ascorbate + NAD+ -> 2 monodehydroascorbate + H+ + NADH | plastid | 1.6.5.4 | ACA2 or ACA4 or ACA5 or ACA3 or ACA6 or ACA7 or ATMDAR2 or MDAR4 or MDAR1 or MDHAR | -
Monodehydroascorbate reductase (NADH) | NAD+ + 2 L-ascorbate -> NADH + 2 monodehydroascorbate + H+ | cytoplasm | 1.6.5.4 | ACA2 or ACA4 or ACA5 or ACA3 or ACA6 or ACA7 or ATMDAR2 or MDAR4 or MDAR1 or MDHAR | -
Monodehydroascorbate reductase (NADH) | 2 L-ascorbate + NAD+ -> NADH + H+ + 2 monodehydroascorbate | peroxisome | 1.6.5.4 | ACA2 or ACA4 or ACA5 or ACA3 or ACA6 or ACA7 or ATMDAR2 or MDAR4 or MDAR1 or MDHAR | -
L-Gulono-1,4-lactone:NADP+ 1-oxidoreductase | NADP+ + L-gulono-1,4-lactone <-> NADPH + H+ + D-Glucuronolactone | cytoplasm | 1.1.1.20 | - | -
D-Glucuronolactone:NAD+ oxidoreductase | 2 H2O + NAD+ + D-Glucuronolactone <-> D-Glucarate + NADH + H+ | cytoplasm | 1.2.1.3 | ALDH2B7 or ALDH7B4 or ALDH2B4 or ALDH3I1 | -
D-Glucarate hydro-lyase | D-Glucarate <-> H2O + 5-Dehydro-4-deoxy-D-glucarate | cytoplasm | 4.2.1.40 | - | -
D-galactarate hydro-lyase | D-Galactarate <-> H2O + 5-Dehydro-4-deoxy-D-glucarate | cytoplasm | 4.2.1.42 | - | -
L-Gulono-1,4-lactone:NADP+ 1-oxidoreductase | NADP+ + L-gulono-1,4-lactone <-> H+ + D-Glucuronolactone + NADPH | mitochondrion | 1.1.1.20 | - | -
D-Glucuronolactone:NAD+ oxidoreductase | NAD+ + D-Glucuronolactone + 2 H2O <-> D-Glucarate + NADH + H+ | mitochondrion | 1.2.1.3 | ALDH2B7 or ALDH7B4 or ALDH2B4 or ALDH3I1 | -
D-Glucarate hydro-lyase | D-Glucarate <-> H2O + 5-Dehydro-4-deoxy-D-glucarate | mitochondrion | 4.2.1.40 | - | -
D-galactarate hydro-lyase | D-Galactarate <-> H2O + 5-Dehydro-4-deoxy-D-glucarate | mitochondrion | 4.2.1.42 | - | -
L-Gulono-1,4-lactone:NADP+ 1-oxidoreductase | NADP+ + L-gulono-1,4-lactone <-> H+ + NADPH + D-Glucuronolactone | plastid | 1.1.1.20 | - | -
D-Glucuronolactone:NAD+ oxidoreductase | 2 H2O + NAD+ + D-Glucuronolactone <-> H+ + NADH + D-Glucarate | plastid | 1.2.1.3 | ALDH2B7 or ALDH7B4 or ALDH2B4 or ALDH3I1 | -
D-Glucarate hydro-lyase | D-Glucarate <-> H2O + 5-Dehydro-4-deoxy-D-glucarate | plastid | 4.2.1.40 | - | -
D-galactarate hydro-lyase | D-Galactarate <-> H2O + 5-Dehydro-4-deoxy-D-glucarate | plastid | 4.2.1.42 | - | -
Galactonolactone dehydrogenase | 2 oxidized cytochrome c + L-galactono-1,4-lactone -> 2 reduced cytochrome c + L-ascorbate + 2 H+ | mitochondrion | 1.3.2.3 | GLDH | -
Monodehydroascorbate reductase (NADH) | NAD+ + 2 L-ascorbate -> NADH + 2 monodehydroascorbate + H+ | mitochondrion | 1.6.5.4 | ACA2 or ACA4 or ACA5 or ACA3 or ACA6 or ACA7 or ATMDAR2 or MDAR4 or MDAR1 or MDHAR | -
L-ascorbate oxidase | 2 L-ascorbate + O2 -> 2 H2O + 2 L-dehydro-ascorbate | mitochondrion | 1.10.3.3 | AT4G39830 or sks12 or sks13 or sks4 or sks9 or sks17 or sks8 or sks5 or sks18 or SKS6 or sks7 or sks10 or sks14 or sks11 or sks16 or AT5G21105 or AT5G21100 | -
RXN-7772 | GDP-L-gulose <-> GDP-L-galactose | cytoplasm | 5.1.3.- | GME | -
D-Glucarate hydro-lyase | D-Glucarate <-> H2O + 5-Dehydro-4-deoxy-D-glucarate | vacuole | 4.2.1.40 | - | -
D-galactarate hydro-lyase | D-Galactarate <-> H2O + 5-Dehydro-4-deoxy-D-glucarate | vacuole | 4.2.1.42 | - | -
L-ascorbate oxidase | 2 L-ascorbate + O2 -> 2 H2O + 2 L-dehydro-ascorbate | plastid | 1.10.3.3 | AT4G39830 or sks12 or sks13 or sks4 or sks9 or sks17 or sks8 or sks5 or sks18 or SKS6 or sks7 or sks10 or sks14 or sks11 or sks16 or AT5G21105 or AT5G21100 | -
RXNQT-4142 | H2O + L-galactose-1-phosphate -> L-galactose + phosphate + 3 H+ | cytoplasm | 3.1.3.- | IMPL2 or VTC4 | -
RXN-1884 | L-galactose + NAD+ -> NADH + L-galactono-1,4-lactone + H+ | cytoplasm | 1.1.1.- | AT4G33670 | -

Genes: VTC5, VTC2, ACA2, ACA4, ACA5, ACA3, ACA6, ACA7, ATMDAR2, MDAR4, MDAR1, MDHAR, AT4G33670, ALDH2B7, ALDH7B4, ALDH2B4, ALDH3I1, GLDH, GME, AT4G39830, sks12, sks13, sks4, sks9, sks17, sks8, sks5, sks18, SKS6, sks7, sks10, sks14, sks11, sks16, AT5G21105, AT5G21100, IMPL2, VTC4